Nicotinate and nicotinamide metabolism in Streptococcus pyogenes MGAS15252
Subsystem of Path2Models BMID000000140630, a genome-scale metabolic model of Streptococcus pyogenes MGAS15252. It holds 12 reactions and 8 genes.
The model assigns no subsystems; reactions are grouped by the KEGG pathway of their KEGG reaction, so a group may be only a fragment of its pathway. Arrows are two-way because the pipeline did not curate directions.

1. Nicotinate-nucleotide:pyrophosphate phosphoribosyltransferase (carboxylating), EC 2.4.2.19
   2 H(+) + 5-phosphoribosyl diphosphate + quinolinate(2-) <-> diphosphate(3-) + CO(2) + nicotinate beta-D-ribonucleotide  (intracellular)
   Genes: MGAS15252_0204
   KEGG R03348

2. Nicotinate D-ribonucleotide phosphohydrolase, EC 3.1.3.5
   nicotinate beta-D-ribonucleotide + H2O <-> beta-D-ribosylnicotinate + phosphate  (intracellular)
   Genes: MGAS15252_0703
   KEGG R03346

3. Nicotinate D-ribonucleoside:orthophosphate ribosyltransferase, EC 2.4.2.1
   H(+) + nicotinate + alpha-D-ribose 1-phosphate(2-) <-> beta-D-ribosylnicotinate + phosphate  (intracellular)
   Genes: MGAS15252_0723 or MGAS15252_0724
   KEGG R02295

4. ATP:nicotinamide-nucleotide adenylyltransferase, EC 2.7.7.1, 2.7.7.18
   H(+) + nicotinate beta-D-ribonucleotide + ATP <-> diphosphate(3-) + deamido-NAD(2-)  (intracellular)
   Genes: MGAS15252_0291
   KEGG R03005

5. deamido-NAD+:ammonia ligase (AMP-forming), EC 6.3.1.5, 6.3.5.1
   H(+) + diphosphate(3-) + AMP + NAD(+) <-> NH4(+) + ATP + deamido-NAD(2-)  (intracellular)
   Genes: MGAS15252_1253
   KEGG R00189

6. Deamido-NAD+:L-glutamine amido-ligase (AMP-forming), EC 6.3.1.5, 6.3.5.1
   H2O + ATP + deamido-NAD(2-) + L-glutamine zwitterion <-> H(+) + diphosphate(3-) + AMP + NAD(+) + L-glutamate  (intracellular)
   Genes: MGAS15252_1253
   KEGG R00257

7. ATP:nicotinamide-nucleotide adenylyltransferase, EC 2.7.7.1, 2.7.7.18
   H(+) + ATP + beta-nicotinamide D-ribonucleotide <-> diphosphate(3-) + NAD(+)  (intracellular)
   Genes: MGAS15252_0291
   KEGG R00137

8. ATP:NAD+ 2'-phosphotransferase, EC 2.7.1.23
   H(+) + NADP(+) + ADP <-> ATP + NAD(+)  (intracellular)
   Genes: MGAS15252_0849
   KEGG R00104

9. NADPH:NAD+ oxidoreductase, EC 1.6.1.1, 1.6.1.2
   NADPH + NAD(+) <-> NADH(2-) + NADP(+)  (intracellular)
   Genes: MGAS15252_0849
   KEGG R00112

10. Nicotinate D-ribonucleotide:diphosphate phosphoribosyltransferase, EC 2.4.2.11
   H(+) + nicotinate + 5-phosphoribosyl diphosphate <-> diphosphate(3-) + nicotinate beta-D-ribonucleotide  (intracellular)
   Genes: MGAS15252_1254
   KEGG R01724

11. Nicotinamide ribonucleotide phosphohydrolase, EC 3.1.3.5
   H2O + beta-nicotinamide D-ribonucleotide <-> beta-nicotinamide D-riboside + phosphate  (intracellular)
   Genes: MGAS15252_0703
   KEGG R02323

12. N-Ribosylnicotinamide:orthophosphate ribosyltransferase, EC 2.4.2.1
   H(+) + nicotinamide + alpha-D-ribose 1-phosphate(2-) <-> beta-nicotinamide D-riboside + phosphate  (intracellular)
   Genes: MGAS15252_0723 or MGAS15252_0724
   KEGG R02294